De Novo Triacylglycerol Biosynthesis TG(20:0/20:3(5Z,8Z,11Z)/18:3(9Z,12Z,15Z)) (SMP0152792)

Organism: Bos taurus
Category: Metabolite Pathway / Metabolic
Propagated by homology from SMP0019151

Summary
A triglyceride (TG, triacylglycerol, TAG, or triacylglyceride) is an ester derived from glycerol and three fatty acids. Triglycerides are the main constituents of body fat in humans and other animals, as well as vegetable fat. They are also present in the blood to enable the bidirectional transference of adipose fat and blood glucose from the liver, and are a major component of human skin oils. (Wikipedia) De novo biosynthesis of triglycerides is also known as the phosphatidic acid pathway, and it is mainly associated with the liver and adipose tissue. All membrane-localized enzymes are coloured dark green in the image. First, dihydroxyacetone phosphate (or glycerone phosphate) from glycolysis is used by the cytosolic enzyme glycerol-3-phosphate dehydrogenase [NAD(+)] to synthesize sn-glycerol 3-phosphate. Second, the mitochondrial outer membrane enzyme glycerol-3-phosphate acyltransferase esterifies an acyl-group to the sn-1 position of sn-glycerol 3-phosphate to form 1-acyl-sn-glycerol 3-phosphate (lysophosphatidic acid or LPA). The next three steps are localized to the endoplasmic reticulum membrane. The enzyme 1-acyl-sn-glycerol-3-phosphate acyltransferase converts LPA into phosphatidic acid (1,2-diacyl-sn-glycerol 3-phosphate) by esterifying an acyl-group to the sn-2 position of the glycerol backbone. Next, magnesium-dependent phosphatidate phosphatase catalyzes the conversion of phosphatidic acid into diacylglycerol. Last, the enzyme diacylglycerol O-acyltransferase synthesizes triacylglycerol from diacylglycerol and a fatty acyl-CoA.

Proteins
Glycerol-3-phosphate dehydrogenase [NAD(+)], cytoplasmic (GPD1, Q5EA88)

Metabolites
Coenzyme A; DG(20:0/20:3(5Z,8Z,11Z)/0:0); Dihydroxyacetone phosphate; Eicosanoyl-CoA; Glycerol 3-phosphate; Hydrogen Ion; LysoPA(20:0/0:0); Meadoyl-CoA; NAD; NADH; PA(20:0/20:3(5Z,8Z,11Z)); Phosphate; TG(20:0/20:3(5Z,8Z,11Z)/18:3(9Z,12Z,15Z)); Water; α-Linolenoyl-CoA

Reactions among these elements
1. Dihydroxyacetone phosphate + NADH => Glycerol 3-phosphate + NAD; enzyme: Glycerol-3-phosphate dehydrogenase [NAD(+)], cytoplasmic (GPD1)
2. Eicosanoyl-CoA + Glycerol 3-phosphate => Coenzyme A + LysoPA(20:0/0:0); enzyme: Glycerol-3-phosphate acyltransferase (GNPAT)
3. LysoPA(20:0/0:0) + Meadoyl-CoA => Coenzyme A + PA(20:0/20:3(5Z,8Z,11Z)); enzyme: 1-Acyl-sn-glycerol-3-phosphate acyltransferase (AGPAT1)
4. PA(20:0/20:3(5Z,8Z,11Z)) + Water => DG(20:0/20:3(5Z,8Z,11Z)/0:0) + Phosphate; enzyme: Phosphatidate phosphatase
5. DG(20:0/20:3(5Z,8Z,11Z)/0:0) + α-Linolenoyl-CoA => TG(20:0/20:3(5Z,8Z,11Z)/18:3(9Z,12Z,15Z)) + Coenzyme A; enzyme: Diacylglycerol O-acyltransferase

References
PMID 16305752, PMID 16276094, PMID 11860120, PMID 19393038, PMID 11827942, PMID 12077321